CMP-legionaminate biosynthesis I in an organism or community that the file does not name
Subsystem of Rectum.out.p_ctg.gfa.seq.fa.len.circular.fa.143 (ParkinsonLab/ChickenGIT_modeling), a genome-scale metabolic model of an organism or community that the file does not name. It holds 3 reactions and 2 genes.

reaction | equation | compartment | EC | gene rule | PMID
L-glutamine:D-fructose-6-phosphate isomerase (deaminating) | L-Glutamine + D-fructose-6-phosphate ⇌ L-Glutamate + D-Glucosamine phosphate | cytosol | 2.6.1.16, 5.3.1.19 | Rectum_out_p_ctg_gfa_seq_fa_len_circular_1200987_1202837 | -
L-glutamine:D-fructose-6-phosphate isomerase (deaminating) | L-Glutamine + 6-O-phosphonato-beta-D-fructofuranose ⇌ L-Glutamate + D-Glucosamine phosphate | cytosol | 2.6.1.16, 5.3.1.19 | Rectum_out_p_ctg_gfa_seq_fa_len_circular_1200987_1202837 | -
D-Glucosamine 1-phosphate 1,6-phosphomutase | D-Glucosamine1-phosphate ⇌ D-Glucosamine phosphate | cytosol | 5.4.2.10 | Rectum_out_p_ctg_gfa_seq_fa_len_circular_673227_674585 | -

Genes: Rectum_out_p_ctg_gfa_seq_fa_len_circular_1200987_1202837, Rectum_out_p_ctg_gfa_seq_fa_len_circular_673227_674585